# Cardiolipin Biosynthesis CL(i-12:0/13:0/i-18:0/i-19:0) (SMP0228262)

Organism: Homo sapiens
Category: Metabolite Pathway / Metabolic

## Reactions among these elements
1. Dihydroxyacetone phosphate + NADH => Glycerol 3-phosphate + NAD; catalyst: Glycerol-3-phosphate dehydrogenase [NAD(+)], cytoplasmic (GPD1)
2. Isododecanoyl-CoA + Glycerol 3-phosphate => Coenzyme A + LysoPA(i-12:0/0:0); catalyst: Glycerol-3-phosphate acyltransferase (GPAM)

## Proteins
Glycerol-3-phosphate dehydrogenase [NAD(+)], cytoplasmic (GPD1, P21695); 1-Acyl-sn-glycerol-3-phosphate acyltransferase epsilon (AGPAT5, Q9NUQ2); Phosphatidate cytidylyltransferase 2 (CDS2, O95674); CDP-diacylglycerol--glycerol-3-phosphate 3-phosphatidyltransferase, mitochondrial (PGS1, Q32NB8); Phosphatidylglycerophosphatase and protein-tyrosine phosphatase 1 (PTPMT1, Q8WUK0); Cardiolipin synthase (CRLS1, Q9UJA2); Glycerol-3-phosphate acyltransferase

## Genes in the diagram
GPAM

## Metabolites
CDP-DG(i-18:0/i-19:0); Coenzyme A; Cytidine monophosphate; Cytidine triphosphate; Dihydroxyacetone phosphate; Glycerol 3-phosphate; Hydrogen Ion; Isododecanoyl-CoA; LysoPA(i-12:0/0:0); NAD; NADH; PG(16:0/16:0); Phosphate; Pyrophosphate; Tridecanoyl-CoA; Water

## Summary
Cardiolipin (CL) is an important component of the inner mitochondrial membrane where it constitutes about 20% of the total lipid composition. It is essential for the optimal function of numerous enzymes that are involved in mitochondrial energy metabolism (Wikipedia). Cardiolipin biosynthesis occurs mainly in the mitochondria, but there also exists an alternative synthesis route for CDP-diacylglycerol that takes place in the endoplasmic reticulum. This second route may supplement this pathway. All membrane-localized enzymes are coloured dark green in the image. First, dihydroxyacetone phosphate (or glycerone phosphate) from glycolysis is used by the cytosolic enzyme glycerol-3-phosphate dehydrogenase [NAD(+)] to synthesize sn-glycerol 3-phosphate. Second, the mitochondrial outer membrane enzyme glycerol-3-phosphate acyltransferase esterifies an acyl-group to the sn-1 position of sn-glycerol 3-phosphate to form 1-acyl-sn-glycerol 3-phosphate (lysophosphatidic acid or LPA). Third, the enzyme 1-acyl-sn-glycerol-3-phosphate acyltransferase converts LPA into phosphatidic acid (PA or 1,2-diacyl-sn-glycerol 3-phosphate) by esterifying an acyl-group to the sn-2 position of the glycerol backbone. PA is then transferred to the inner mitochondrial membrane to continue cardiolipin synthesis. Fourth, magnesium-dependent phosphatidate cytidylyltransferase catalyzes the conversion of PA into CDP-diacylglycerol. Fifth, CDP-diacylglycerol--glycerol-3-phosphate 3-phosphatidyltransferase synthesizes phosphatidylglycerophosphate (PGP). Sixth, phosphatidylglycerophosphatase and protein-tyrosine phosphatase dephosphorylates PGP to form phosphatidylglycerol (PG). Last, cardiolipin synthase catalyzes the synthesis of cardiolipin by transferring a phosphatidyl group from a second CDP-diacylglycerol to PG. It requires a divalent metal cation cofactor.

## References
PMID 16678169, PMID 21173190, PMID 22409430, PMID 18238778, PMID 24549054, PMID 7772607, PMID 14702039, PMID 17974005